A KEGG organism pathway
Organism: Citrobacter arsenatis (Prokaryotes > Bacteria > Enterobacteria > Citrobacter) (part 2 of 2)
Genes are placed on KEGG's reference pathway by orthology. The organism may not use every step.

[Reaction sequence 10]
6) 3-Amino-2-oxopropyl phosphate => Pyridoxine phosphate. 3-Amino-2-oxopropyl phosphate + 1-Deoxy-D-xylulose 5-phosphate <=> Pyridoxine phosphate + Orthophosphate + 2 H2O (R05838, EC 2.6.99.2). Catalysed by pyridoxine 5-phosphate synthase: pdxJ (E1B03_19810).
7) Pyridoxine phosphate => Pyridoxal phosphate. Pyridoxine phosphate + Oxygen <=> Hydrogen peroxide + Pyridoxal phosphate (R00278, EC 1.4.3.5). Catalysed by pyridoxamine 5'-phosphate oxidase: pdxH (E1B03_12625).

[Reaction sequence 11]
1) L-Glutamine => Carbamoyl phosphate. 2 ATP + L-Glutamine + HCO3- + H2O <=> 2 ADP + Orthophosphate + L-Glutamate + Carbamoyl phosphate (R00575, EC 6.3.5.5). Catalysed by carbamoyl-phosphate synthase large subunit: carB (E1B03_04710); carbamoyl-phosphate synthase small subunit: carA (E1B03_04705).
2) Carbamoyl phosphate => N-Carbamoyl-L-aspartate. Carbamoyl phosphate + L-Aspartate <=> Orthophosphate + N-Carbamoyl-L-aspartate (R01397, EC 2.1.3.2). Catalysed by aspartate carbamoyltransferase catalytic subunit: pyrB (E1B03_03865); aspartate carbamoyltransferase regulatory subunit: pyrI (E1B03_03860).
3) N-Carbamoyl-L-aspartate => (S)-Dihydroorotate. (S)-Dihydroorotate + H2O <=> N-Carbamoyl-L-aspartate (R01993, EC 3.5.2.3). Catalysed by dihydroorotase: E1B03_03790, pyrC (E1B03_10435).
4) (S)-Dihydroorotate => Orotate. (S)-Dihydroorotate + Quinone <=> Orotate + Hydroquinone (R01868, EC 1.3.5.2). Catalysed by dihydroorotate dehydrogenase: pyrD (E1B03_04045), pyrD (E1B03_09830).
5) Orotate + 5-Phospho-alpha-D-ribose 1-diphosphate => Orotidine 5'-phosphate. Orotidine 5'-phosphate + Diphosphate <=> Orotate + 5-Phospho-alpha-D-ribose 1-diphosphate (R01870, EC 2.4.2.10). Catalysed by orotate phosphoribosyltransferase: pyrE (E1B03_25665).
6) Orotidine 5'-phosphate => UMP. Orotidine 5'-phosphate <=> UMP + CO2 (R00965, EC 4.1.1.23). Catalysed by orotidine-5'-phosphate decarboxylase: pyrF (E1B03_14275).

[Reaction sequence 12]
1) UMP <=> UDP. ATP + UMP <=> ADP + UDP (R00158, EC 2.7.4.22). Catalysed by uridylate kinase: pyrH (E1B03_05355).
2) UDP <=> UTP. ATP + UDP <=> ADP + UTP (R00156, EC 2.7.4.6). Catalysed by nucleoside-diphosphate kinase: E1B03_19555.
3) UTP => CTP. ATP + UTP + Ammonia <=> ADP + Orthophosphate + CTP (R00571, EC 6.3.4.2). Catalysed by CTP synthase: pyrG (E1B03_21195). Alternatively: ATP + UTP + L-Glutamine + H2O <=> ADP + Orthophosphate + CTP + L-Glutamate (R00573, EC 6.3.4.2). Catalysed by CTP synthase: pyrG.
4) CTP <=> CDP. ATP + CDP <=> ADP + CTP (R00570, EC 2.7.4.6). Catalysed by nucleoside-diphosphate kinase: E1B03_19555.

[Reaction sequence 13]
1) L-Aspartate => Iminoaspartate. L-Aspartate + Oxygen <=> Iminoaspartate + Hydrogen peroxide (R00481, EC 1.4.3.16). Catalysed by L-aspartate oxidase: nadB (E1B03_19870).
2) Iminoaspartate => Quinolinate. Quinolinate + 2 H2O + Orthophosphate <=> Iminoaspartate + Glycerone phosphate (R04292, EC 2.5.1.72). Catalysed by quinolinate synthase: nadA (E1B03_08915).
3) Quinolinate => Nicotinate D-ribonucleotide. Nicotinate D-ribonucleotide + Diphosphate + CO2 <=> Quinolinate + 5-Phospho-alpha-D-ribose 1-diphosphate (R03348, EC 2.4.2.19). Catalysed by nicotinate-nucleotide pyrophosphorylase (carboxylating): nadC (E1B03_05080).
4) Nicotinate D-ribonucleotide => Deamino-NAD+. ATP + Nicotinate D-ribonucleotide <=> Diphosphate + Deamino-NAD+ (R03005, EC 2.7.7.18). Catalysed by nicotinate-nucleotide adenylyltransferase: nadD (E1B03_08360).
5) Deamino-NAD+ => NAD+. ATP + Deamino-NAD+ + Ammonia <=> AMP + Diphosphate + NAD+ (R00189, EC 6.3.1.5). Catalysed by NAD+ synthase: nadE (E1B03_11805).

[Reaction sequence 14]
1) L-Valine <=> 3-Methyl-2-oxobutanoic acid. L-Valine + 2-Oxoglutarate <=> 3-Methyl-2-oxobutanoic acid + L-Glutamate (R01214, EC 2.6.1.42). Catalysed by branched-chain amino acid aminotransferase: E1B03_01240.
2) 3-Methyl-2-oxobutanoic acid => 2-Dehydropantoate. 5,10-Methylenetetrahydrofolate + 3-Methyl-2-oxobutanoic acid + H2O <=> Tetrahydrofolate + 2-Dehydropantoate (R01226, EC 2.1.2.11). Catalysed by 3-methyl-2-oxobutanoate hydroxymethyltransferase: panB (E1B03_05215).
3) 2-Dehydropantoate => (R)-Pantoate. (R)-Pantoate + NADP+ <=> 2-Dehydropantoate + NADPH + H+ (R02472, EC 1.1.1.169). Catalysed by 2-dehydropantoate 2-reductase: panE (E1B03_06845).
4) New starting compound: L-Aspartate => beta-Alanine. L-Aspartate <=> beta-Alanine + CO2 (R00489, EC 4.1.1.11). Catalysed by aspartate 1-decarboxylase: panD (E1B03_05200).
5) (R)-Pantoate + beta-Alanine => Pantothenate. ATP + (R)-Pantoate + beta-Alanine <=> AMP + Diphosphate + Pantothenate (R02473, EC 6.3.2.1). Catalysed by pantoate--beta-alanine ligase: panC (E1B03_05205).

[Reaction sequence 15]
1) Pantothenate => D-4'-Phosphopantothenate. ATP + Pantothenate <=> ADP + D-4'-Phosphopantothenate (R03018, EC 2.7.1.33). Catalysed by type I pantothenate kinase: coaA (E1B03_02295).
2) D-4'-Phosphopantothenate => (R)-4'-Phosphopantothenoyl-L-cysteine. CTP + D-4'-Phosphopantothenate + L-Cysteine <=> CMP + Diphosphate + (R)-4'-Phosphopantothenoyl-L-cysteine (R04231, EC 6.3.2.5). Catalysed by phosphopantothenoylcysteine decarboxylase / phosphopantothenate---cysteine ligase: coaBC (E1B03_25645).
3) (R)-4'-Phosphopantothenoyl-L-cysteine => Pantetheine 4'-phosphate. (R)-4'-Phosphopantothenoyl-L-cysteine <=> Pantetheine 4'-phosphate + CO2 (R03269, EC 4.1.1.36). Catalysed by phosphopantothenoylcysteine decarboxylase / phosphopantothenate---cysteine ligase: coaBC.
4) Pantetheine 4'-phosphate => Dephospho-CoA. ATP + Pantetheine 4'-phosphate <=> Diphosphate + Dephospho-CoA (R03035, EC 2.7.7.3). Catalysed by pantetheine-phosphate adenylyltransferase: coaD (E1B03_25620).
5) Dephospho-CoA => CoA. ATP + Dephospho-CoA <=> ADP + CoA (R00130, EC 2.7.1.24). Catalysed by dephospho-CoA kinase: coaE (E1B03_05055).

[Reaction sequence 16]
1) Pimeloyl-[acyl-carrier protein] => 8-Amino-7-oxononanoate. Pimeloyl-[acyl-carrier protein] + L-Alanine <=> 8-Amino-7-oxononanoate + Acyl-carrier protein + CO2 (R10124, EC 2.3.1.47). Catalysed by 8-amino-7-oxononanoate synthase: bioF (E1B03_09070).
2) New starting compound: Pimeloyl-CoA => 8-Amino-7-oxononanoate. Pimeloyl-CoA + L-Alanine <=> 8-Amino-7-oxononanoate + CoA + CO2 (R03210, EC 2.3.1.47). Catalysed by 8-amino-7-oxononanoate synthase: bioF.
3) 8-Amino-7-oxononanoate => 7,8-Diaminononanoate. S-Adenosyl-L-methionine + 8-Amino-7-oxononanoate <=> S-Adenosyl-4-methylthio-2-oxobutanoate + 7,8-Diaminononanoate (R03231, EC 2.6.1.62). Catalysed by adenosylmethionine---8-amino-7-oxononanoate aminotransferase: bioA (E1B03_09060).
4) 7,8-Diaminononanoate => Dethiobiotin. ATP + 7,8-Diaminononanoate + CO2 <=> ADP + Orthophosphate + Dethiobiotin (R03182, EC 6.3.3.3). Catalysed by dethiobiotin synthetase: bioD (E1B03_09080), bioD (E1B03_12920).
5) Dethiobiotin => Biotin. Dethiobiotin + Sulfur donor + 2 S-Adenosyl-L-methionine + 2 e- + 2 H+ <=> Biotin + 2 L-Methionine + 2 5'-Deoxyadenosine (R01078, EC 2.8.1.6). Catalysed by biotin synthase: E1B03_09065.

[Reaction sequence 17]
1) GTP => (8S)-3',8-Cyclo-7,8-dihydroguanosine 5'-triphosphate. GTP + S-Adenosyl-L-methionine + Reduced acceptor <=> (8S)-3',8-Cyclo-7,8-dihydroguanosine 5'-triphosphate + 5'-Deoxyadenosine + L-Methionine + Acceptor (R09394, EC 4.1.99.22). Catalysed by GTP 3',8-cyclase: moaA (E1B03_09105).
2) (8S)-3',8-Cyclo-7,8-dihydroguanosine 5'-triphosphate => Precursor Z. (8S)-3',8-Cyclo-7,8-dihydroguanosine 5'-triphosphate + H2O <=> Precursor Z + Diphosphate (R11372, EC 4.6.1.17). Catalysed by cyclic pyranopterin monophosphate synthase: moaC (E1B03_09115).
3) Precursor Z => Molybdopterin. Precursor Z + 2 Thiocarboxy-[sulfur-carrier protein] <=> Molybdopterin + 2 Sulfur-carrier protein (R09395, EC 2.8.1.12). Catalysed by molybdopterin synthase catalytic subunit: moaE (E1B03_09125).
4) Molybdopterin => Adenylated molybdopterin. ATP + Molybdopterin <=> Diphosphate + Adenylated molybdopterin (R09726, EC 2.7.7.75). Catalysed by molybdopterin adenylyltransferase: moaB (E1B03_09110); molybdopterin adenylyltransferase: E1B03_04575.
5) Adenylated molybdopterin => Molybdoenzyme molybdenum cofactor. Adenylated molybdopterin + Molybdate <=> Molybdoenzyme molybdenum cofactor + AMP + H2O (R09735, EC 2.10.1.1). Catalysed by molybdopterin molybdotransferase: moeA (E1B03_09340).

[Reaction sequence 18]
1) IMP => N6-(1,2-Dicarboxyethyl)-AMP. GTP + IMP + L-Aspartate <=> GDP + Orthophosphate + N6-(1,2-Dicarboxyethyl)-AMP (R01135, EC 6.3.4.4). Catalysed by adenylosuccinate synthase: purA (E1B03_03415).
2) N6-(1,2-Dicarboxyethyl)-AMP => AMP. N6-(1,2-Dicarboxyethyl)-AMP <=> Fumarate + AMP (R01083, EC 4.3.2.2). Catalysed by adenylosuccinate lyase: purB (E1B03_11340).
3) AMP => ADP. ATP + AMP <=> 2 ADP (R00127, EC 2.7.4.3). Catalysed by adenylate kinase: E1B03_07150.
4) ADP => ATP. ATP + NDP <=> ADP + Nucleoside triphosphate (R00331, EC 2.7.4.6). Catalysed by nucleoside-diphosphate kinase: E1B03_19555.

[Reaction sequence 19]
1) Octanoyl-[acp] => [Lipoyl-carrier protein E2]-N6-octanoyl-L-lysine. Octanoyl-[acp] + Lipoyl-carrier protein E2 <=> [Lipoyl-carrier protein E2]-N6-octanoyl-L-lysine + Acyl-carrier protein (R12427, EC 2.3.1.181). Catalysed by lipoyl(octanoyl) transferase: lipB (E1B03_08310).
2) [Lipoyl-carrier protein E2]-N6-octanoyl-L-lysine => Enzyme N6-(dihydrolipoyl)lysine. [Lipoyl-carrier protein E2]-N6-octanoyl-L-lysine + [Fe-S] cluster scaffold protein carrying a [4Fe-4S]2+ cluster + 2 S-Adenosyl-L-methionine + 2 Reduced [2Fe-2S] ferredoxin + 8 H+ <=> Enzyme N6-(dihydrolipoyl)lysine + [Fe-S] cluster scaffold protein + 2 Hydrogen sulfide + 4 Fe2+ + 2 L-Methionine + 2 5'-Deoxyadenosine + 2 Oxidized [2Fe-2S] ferredoxin (R12423, EC 2.8.1.8). Catalysed by lipoyl synthase: lipA (E1B03_08305).
3) From the substrate of step 1: Octanoyl-[acp] => [Glycine cleavage system H]-N6-octanoyl-L-lysine. Octanoyl-[acp] + Glycine cleavage system H <=> [Glycine cleavage system H]-N6-octanoyl-L-lysine + Acyl-carrier protein (R12428, EC 2.3.1.181). Catalysed by lipoyl(octanoyl) transferase: lipB.
4) [Glycine cleavage system H]-N6-octanoyl-L-lysine => Dihydrolipoylprotein. [Glycine cleavage system H]-N6-octanoyl-L-lysine + [Fe-S] cluster scaffold protein carrying a [4Fe-4S]2+ cluster + 2 S-Adenosyl-L-methionine + 2 Reduced [2Fe-2S] ferredoxin + 8 H+ <=> Dihydrolipoylprotein + [Fe-S] cluster scaffold protein + 2 Hydrogen sulfide + 4 Fe2+ + 2 L-Methionine + 2 5'-Deoxyadenosine + 2 Oxidized [2Fe-2S] ferredoxin (R12424, EC 2.8.1.8). Catalysed by lipoyl synthase: lipA.

[Reaction sequence 20]
1) L-Glutamate => gamma-L-Glutamyl-L-cysteine. ATP + L-Glutamate + L-Cysteine <=> ADP + Orthophosphate + gamma-L-Glutamyl-L-cysteine (R00894, EC 6.3.2.2). Catalysed by glutamate---cysteine ligase: gshA (E1B03_20590).
2) gamma-L-Glutamyl-L-cysteine => Glutathione. ATP + gamma-L-Glutamyl-L-cysteine + Glycine <=> ADP + Orthophosphate + Glutathione (R00497, EC 6.3.2.3). Catalysed by glutathione synthase: E1B03_00255, gshB (E1B03_21990).

[Reaction sequence 21]
1) Uroporphyrinogen III => Precorrin 2. Reaction R03194 (cobA, hemX), as in step 6 of reaction sequence 9.
2) Precorrin 2 => Sirohydrochlorin. Reaction R03947 (cobA), as in step 7 of reaction sequence 9.
3) Sirohydrochlorin => Cobalt-sirohydrochlorin. Sirohydrochlorin + Cobalt ion <=> Cobalt-sirohydrochlorin + 2 H+ (R05807, EC 4.99.1.3). Catalysed by sirohydrochlorin cobaltochelatase: E1B03_16650.
4) Cobalt-sirohydrochlorin => Cobalt-factor III. Cobalt-sirohydrochlorin + S-Adenosyl-L-methionine <=> Cobalt-factor III + S-Adenosyl-L-homocysteine (R05808, EC 2.1.1.151). Catalysed by precorrin-2/cobalt-factor-2 C20-methyltransferase: E1B03_16645.
5) Cobalt-factor III => Cobalt-precorrin 4. S-Adenosyl-L-methionine + Cobalt-factor III + Reduced acceptor <=> S-Adenosyl-L-homocysteine + Cobalt-precorrin 4 + Acceptor (R11580, EC 2.1.1.272). Catalysed by precorrin-3B C17-methyltransferase / cobalt-factor III methyltransferase: E1B03_16660.
6) Cobalt-precorrin 4 => Cobalt-precorrin 5A. Cobalt-precorrin 4 + S-Adenosyl-L-methionine <=> Cobalt-precorrin 5A + S-Adenosyl-L-homocysteine (R05810, EC 2.1.1.271). Catalysed by precorrin-4/cobalt-precorrin-4 C11-methyltransferase: E1B03_16670.
7) Cobalt-precorrin 5A => Cobalt-precorrin 5B. Cobalt-precorrin 5A + H2O <=> Cobalt-precorrin 5B + Acetaldehyde (R07772, EC 3.7.1.12). Catalysed by cobalt-precorrin 5A hydrolase: cbiG (E1B03_16665).
8) Cobalt-precorrin 5B => Cobalt-precorrin 6. Cobalt-precorrin 5B + S-Adenosyl-L-methionine <=> Cobalt-precorrin 6 + S-Adenosyl-L-homocysteine (R07773, EC 2.1.1.195). Catalysed by cobalt-precorrin-5B (C1)-methyltransferase: E1B03_16685.
9) Cobalt-precorrin 6 => Cobalt-dihydro-precorrin 6. Cobalt-precorrin 6 + NADH + H+ <=> Cobalt-dihydro-precorrin 6 + NAD+ (R05812, EC 1.3.1.106). Catalysed by precorrin-6A/cobalt-precorrin-6A reductase: E1B03_16655.
10) Cobalt-dihydro-precorrin 6 => Cobalt-precorrin 7. Cobalt-dihydro-precorrin 6 + S-Adenosyl-L-methionine <=> Cobalt-precorrin 7 + S-Adenosyl-L-homocysteine + CO2 (R07774, EC 2.1.1.196). Catalysed by cobalt-precorrin-6B (C15)-methyltransferase: E1B03_16675.
11) Cobalt-precorrin 7 => Cobalt-precorrin 8. Cobalt-precorrin 7 + S-Adenosyl-L-methionine <=> Cobalt-precorrin 8 + S-Adenosyl-L-homocysteine (R07775, EC 2.1.1.289). Catalysed by cobalt-precorrin-7 (C5)-methyltransferase: E1B03_16680.
12) Cobalt-precorrin 8 <=> Cobyrinate (R05814, EC 5.4.99.60). Catalysed by precorrin-8X/cobalt-precorrin-8 methylmutase: E1B03_16690.
13) Cobyrinate => Cob(II)yrinate a,c diamide. Cobyrinate + 2 L-Glutamine + 2 ATP + 2 H2O <=> Cob(II)yrinate a,c diamide + 2 L-Glutamate + 2 ADP + 2 Orthophosphate (R05815, EC 6.3.5.11). Catalysed by cobyrinic acid a,c-diamide synthase: E1B03_16700.

[Reaction sequence 22 (genes listed for only part of it)]
1) Uroporphyrinogen III => Precorrin 2. Reaction R03194 (cobA, hemX), as in step 6 of reaction sequence 9.
2) Precorrin 2 => Precorrin 3A. S-Adenosyl-L-methionine + Precorrin 2 <=> S-Adenosyl-L-homocysteine + Precorrin 3A + H+ (R03948, EC 2.1.1.130). Catalysed by precorrin-2/cobalt-factor-2 C20-methyltransferase: E1B03_16645.
3) Precorrin 3A => Precorrin 3B. Reaction R05217. No gene is listed for this step.
4) Precorrin 3B => Precorrin 4. S-Adenosyl-L-methionine + Precorrin 3B <=> S-Adenosyl-L-homocysteine + Precorrin 4 (R05180, EC 2.1.1.131). Catalysed by precorrin-3B C17-methyltransferase / cobalt-factor III methyltransferase: E1B03_16660.
5) Precorrin 4 => Precorrin 5. S-Adenosyl-L-methionine + Precorrin 4 <=> S-Adenosyl-L-homocysteine + Precorrin 5 (R05181, EC 2.1.1.133). Catalysed by precorrin-4/cobalt-precorrin-4 C11-methyltransferase: E1B03_16670.
6) Precorrin 5 => Precorrin 6X. Reaction R05219. No gene is listed for this step.
7) Precorrin 6X => Precorrin 6Y. Precorrin 6Y + NADP+ <=> Precorrin 6X + NADPH + H+ (R05150, EC 1.3.1.54). Catalysed by precorrin-6A/cobalt-precorrin-6A reductase: E1B03_16655.
8) Precorrin 6Y => Precorrin 8X. Reaction R05149. No gene is listed for this step.
9) Precorrin 8X <=> Hydrogenobyrinate (R05177, EC 5.4.99.61). Catalysed by precorrin-8X/cobalt-precorrin-8 methylmutase: E1B03_16690.
10) Hydrogenobyrinate => Hydrogenobyrinate a,c diamide. Hydrogenobyrinate + 2 L-Glutamine + 2 ATP + 2 H2O <=> Hydrogenobyrinate a,c diamide + 2 Orthophosphate + 2 L-Glutamate + 2 ADP (R05224, EC 6.3.5.9). Catalysed by cobyrinic acid a,c-diamide synthase: E1B03_16700.
11) Hydrogenobyrinate a,c diamide => Cob(II)yrinate a,c diamide. Reaction R05227. No gene is listed for this step.

[Reaction sequence 23 (genes listed for only part of it)]
1) Tetrahydrofolate => 5,10-Methylenetetrahydrofolate. 5,10-Methylenetetrahydrofolate + Glycine + H2O <=> Tetrahydrofolate + L-Serine (R00945, EC 2.1.2.1). Catalysed by glycine hydroxymethyltransferase: E1B03_19735.
2) 5,10-Methylenetetrahydrofolate <=> 5,10-Methenyltetrahydrofolate. 5,10-Methylenetetrahydrofolate + NADP+ <=> 5,10-Methenyltetrahydrofolate + NADPH (R01220, EC 1.5.1.5). Catalysed by methylenetetrahydrofolate dehydrogenase (NADP+) / methenyltetrahydrofolate cyclohydrolase: folD (E1B03_07420).
3) 5,10-Methenyltetrahydrofolate <=> 10-Formyltetrahydrofolate. 5,10-Methenyltetrahydrofolate + H2O <=> 10-Formyltetrahydrofolate + H+ (R01655, EC 3.5.4.9). Catalysed by methylenetetrahydrofolate dehydrogenase (NADP+) / methenyltetrahydrofolate cyclohydrolase: folD.
4) 10-Formyltetrahydrofolate => Tetrahydrofolate. Reaction R00943. No gene is listed for this step.

[Further reactions]
Coproporphyrin III => Fe-coproporphyrin III. Fe-coproporphyrin III + 2 H+ <=> Coproporphyrin III + Fe2+ (R11329, EC 4.99.1.9). Catalysed by protoporphyrin/coproporphyrin ferrochelatase: E1B03_07155.
D-Fructose 6-phosphate => D-Mannose 6-phosphate. D-Mannose 6-phosphate <=> D-Fructose 6-phosphate (R00772, EC 5.3.1.8). Catalysed by mannose-6-phosphate isomerase: manA (E1B03_12745).
D-Glucose 1-phosphate => UDP-glucose. UTP + D-Glucose 1-phosphate <=> Diphosphate + UDP-glucose (R00289, EC 2.7.7.9). Catalysed by UTP--glucose-1-phosphate uridylyltransferase: galU (E1B03_14805), galF (E1B03_17015).
UDP-glucose => UDP-glucuronate. UDP-glucose + H2O + 2 NAD+ <=> UDP-glucuronate + 2 NADH + 2 H+ (R00286, EC 1.1.1.22). Catalysed by UDPglucose 6-dehydrogenase: E1B03_16935.
Thiamin monophosphate => Thiamine. Thiamin monophosphate + H2O <=> Thiamine + Orthophosphate (R02135, EC 3.1.3.1). Catalysed by alkaline phosphatase: phoA.
8-Amino-7-(carboxyamino)nonanoate => Dethiobiotin. 8-Amino-7-(carboxyamino)nonanoate + ATP <=> Dethiobiotin + ADP + Orthophosphate (R12934, EC 6.3.3.3). Catalysed by dethiobiotin synthetase: bioD.
Chorismate => 4-Amino-4-deoxychorismate. Chorismate + L-Glutamine <=> 4-Amino-4-deoxychorismate + L-Glutamate (R01716, EC 2.6.1.85). Catalysed by para-aminobenzoate synthetase component II: pabA (E1B03_24345); para-aminobenzoate synthetase component I: pabB (E1B03_15740).
4-Amino-4-deoxychorismate => 4-Aminobenzoate. 4-Amino-4-deoxychorismate <=> 4-Aminobenzoate + Pyruvate (R05553, EC 4.1.3.38). Catalysed by 4-amino-4-deoxychorismate lyase: pabC (E1B03_10610).
Phylloquinone => Phylloquinol. Phylloquinone + NADH + H+ <=> Phylloquinol + NAD+ (R03816, EC 1.6.5.2). Catalysed by NAD(P)H dehydrogenase (quinone): wrbA (E1B03_10210); NAD(P)H dehydrogenase (quinone): E1B03_03600.
Heme => Heme O. Heme + H2O + trans,trans-Farnesyl diphosphate <=> Heme O + Diphosphate (R07411, EC 2.5.1.141). Catalysed by heme o synthase: cyoE (E1B03_06870).
GTP => 7,8-Dihydroneopterin 3'-triphosphate. GTP + H2O <=> 7,8-Dihydroneopterin 3'-triphosphate + Formate (R00424, EC 3.5.4.16). Catalysed by GTP cyclohydrolase IA: folE.
7,8-Dihydroneopterin 3'-triphosphate => 6-Pyruvoyltetrahydropterin. 7,8-Dihydroneopterin 3'-triphosphate <=> 6-Pyruvoyltetrahydropterin + Triphosphate (R04286, EC 4.2.3.12). Catalysed by 6-pyruvoyltetrahydropterin/6-carboxytetrahydropterin synthase: queD (E1B03_21115).
4-Methyl-5-(2-phosphooxyethyl)thiazole + 4-Amino-5-hydroxymethyl-2-methylpyrimidine diphosphate => Thiamin monophosphate. 4-Amino-5-hydroxymethyl-2-methylpyrimidine diphosphate + 4-Methyl-5-(2-phosphooxyethyl)thiazole <=> Diphosphate + Thiamin monophosphate (R03223, EC 2.5.1.3). Catalysed by thiamine-phosphate pyrophosphorylase: thiE.
Menaquinone => Menaquinol. Menaquinone + H+ + NADH <=> Menaquinol + NAD+ (R02964, EC 1.6.5.2). Catalysed by NAD(P)H dehydrogenase (quinone): wrbA; NAD(P)H dehydrogenase (quinone): E1B03_03600.
NAD+ => NADP+. ATP + NAD+ <=> ADP + NADP+ (R00104, EC 2.7.1.23). Catalysed by NAD+ kinase: nadK (E1B03_20075).
6-Hydroxymethyl-7,8-dihydropterin diphosphate => N-[(7,8-Dihydropterin-6-yl)methyl]-4-(beta-D-ribofuranosyl)aniline 5'-phosphate. 6-Hydroxymethyl-7,8-dihydropterin diphosphate + 4-(beta-D-Ribofuranosyl)aniline 5'-phosphate <=> N-[(7,8-Dihydropterin-6-yl)methyl]-4-(beta-D-ribofuranosyl)aniline 5'-phosphate + Diphosphate (R10339, EC 2.5.1.105). Catalysed by 7,8-dihydropterin-6-yl-methyl-4-(beta-D-ribofuranosyl)aminobenzene 5'-phosphate synthase: E1B03_07900.
Dihydrofolate <=> Folate. Dihydrofolate + NAD+ <=> Folate + NADH + H+ (R02235, EC 1.5.1.3). Catalysed by dihydrofolate reductase: folA.
Folate => Tetrahydrofolate. Tetrahydrofolate + 2 NAD+ <=> Folate + 2 NADH + 2 H+ (R00937, EC 1.5.1.3). Catalysed by dihydrofolate reductase: folA.
Tetrahydrofolate <=> THF-L-glutamate. ATP + Tetrahydrofolate + L-Glutamate <=> ADP + Orthophosphate + THF-L-glutamate (R00942, EC 6.3.2.17). Catalysed by dihydrofolate synthase / folylpolyglutamate synthase: folC.
Folate => Tetrahydrofolate. Tetrahydrofolate + 2 NADP+ <=> Folate + 2 NADPH + 2 H+ (R00940, EC 1.5.1.3). Catalysed by dihydrofolate reductase: folA.
Dihydrofolate <=> Folate. Dihydrofolate + NADP+ <=> Folate + NADPH + H+ (R02236, EC 1.5.1.3). Catalysed by dihydrofolate reductase: folA.
UDP-glucuronate <=> UDP-D-galacturonate (R01385, EC 5.1.3.6). Catalysed by UDP-glucuronate 4-epimerase: E1B03_16930.
4-Amino-5-hydroxymethyl-2-methylpyrimidine => 4-Amino-2-methyl-5-(phosphooxymethyl)pyrimidine. ATP + 4-Amino-5-hydroxymethyl-2-methylpyrimidine <=> ADP + 4-Amino-2-methyl-5-(phosphooxymethyl)pyrimidine (R03471, EC 2.7.1.49). Catalysed by hydroxymethylpyrimidine/phosphomethylpyrimidine kinase: thiD.
5-(2-Hydroxyethyl)-4-methylthiazole => 4-Methyl-5-(2-phosphooxyethyl)thiazole. ATP + 5-(2-Hydroxyethyl)-4-methylthiazole <=> ADP + 4-Methyl-5-(2-phosphooxyethyl)thiazole (R04448, EC 2.7.1.50). Catalysed by hydroxyethylthiazole kinase: thiM (E1B03_17365).
Enzyme N6-(dihydrolipoyl)lysine <=> Enzyme N6-(lipoyl)lysine. Enzyme N6-(dihydrolipoyl)lysine + NAD+ <=> Enzyme N6-(lipoyl)lysine + NADH + H+ (R07618, EC 1.8.1.4). Catalysed by dihydrolipoyl dehydrogenase: lpdA (E1B03_05125).
Pyridoxal <=> Pyridoxal phosphate. ATP + Pyridoxal <=> ADP + Pyridoxal phosphate (R00174, EC 2.7.1.35). Catalysed by pyridoxine kinase: pdxY (E1B03_12635), pdxK (E1B03_19095).
L-Methionine => S-Adenosyl-L-methionine. Orthophosphate + Diphosphate + S-Adenosyl-L-methionine <=> ATP + L-Methionine + H2O (R00177, EC 2.5.1.6). Catalysed by S-adenosylmethionine synthetase: metK (E1B03_21965).
Nicotinamide => Nicotinate. Nicotinamide + H2O <=> Nicotinate + Ammonia (R01268, EC 3.5.1.19). Catalysed by nicotinamidase/pyrazinamidase: pncA (E1B03_11660).
Nicotinate => Nicotinate D-ribonucleotide. Nicotinate D-ribonucleotide + Diphosphate + ADP + Orthophosphate <=> Nicotinate + 5-Phospho-alpha-D-ribose 1-diphosphate + ATP + H2O + H+ (R01724, EC 6.3.4.21). Catalysed by nicotinate phosphoribosyltransferase: pncB (E1B03_09795).
Cob(I)alamin => Cobamide coenzyme. ATP + Cob(I)alamin <=> Triphosphate + Cobamide coenzyme (R01492, EC 2.5.1.154, 2.5.1.17). Catalysed by cob(I)alamin adenosyltransferase: E1B03_22825; ethanolamine utilization cobalamin adenosyltransferase: eutT (E1B03_19255); cob(I)alamin adenosyltransferase: cobO.
Pyridoxine <=> Pyridoxine phosphate. ATP + Pyridoxine <=> ADP + Pyridoxine phosphate (R01909, EC 2.7.1.35). Catalysed by pyridoxine kinase: pdxY, pdxK.
L-Cysteine => [Enzyme]-S-sulfanylcysteine. [Enzyme]-cysteine + L-Cysteine <=> [Enzyme]-S-sulfanylcysteine + L-Alanine (R07460, EC 2.8.1.7). Catalysed by cysteine desulfurase: E1B03_19615.
Octanoic acid => [Lipoyl-carrier protein E2]-N6-octanoyl-L-lysine. ATP + Octanoic acid + Lipoyl-carrier protein E2 <=> [Lipoyl-carrier protein E2]-N6-octanoyl-L-lysine + AMP + Diphosphate (R12429, EC 6.3.1.20). Catalysed by lipoate---protein ligase: lplA (E1B03_04445).
7,8-Dihydrobiopterin => Tetrahydrobiopterin. Tetrahydrobiopterin + NADP+ <=> 7,8-Dihydrobiopterin + NADPH + H+ (R11765, EC 1.5.1.3). Catalysed by dihydrofolate reductase: folA.
THF-polyglutamate <=> THF-polyglutamate. ATP + THF-polyglutamate(n) + L-Glutamate <=> ADP + Orthophosphate + THF-polyglutamate(n+1) (R04241, EC 6.3.2.17). Catalysed by dihydrofolate synthase / folylpolyglutamate synthase: folC.

The pathway described above: Biosynthesis of cofactors - Citrobacter arsenatis
KEGG pathway cars01240

[Modules complete in this genome]
Riboflavin biosynthesis, plants and bacteria, GTP => riboflavin/FMN/FAD (M00125)
Tetrahydrofolate biosynthesis, GTP => THF (M00126)
Thiamine biosynthesis, prokaryotes, AIR (+ DXP/tyrosine) => TMP/TPP (M00127)
Adenine ribonucleotide biosynthesis, IMP => ADP,ATP (M00049)
De novo pyrimidine biosynthesis, glutamine (+ PRPP) => UMP (M00051)
Pyrimidine ribonucleotide biosynthesis, UMP => UDP/UTP,CDP/CTP (M00052)
NAD biosynthesis, aspartate => quinolinate => NAD (M00115)
Menaquinone biosynthesis, chorismate (+ polyprenyl-PP) => menaquinol (M00116)
Ubiquinone biosynthesis, prokaryotes, chorismate (+ polyprenyl-PP) => ubiquinol (M00117)
Glutathione biosynthesis, glutamate => glutathione (M00118)
Pantothenate biosynthesis, valine/L-aspartate => pantothenate (M00119)
Coenzyme A biosynthesis, pantothenate => CoA (M00120)
Heme biosynthesis, plants and bacteria, glutamate => heme (M00121)
Cobalamin biosynthesis, cobyrinate a,c-diamide => cobalamin (M00122)
Biotin biosynthesis, pimeloyl-ACP/CoA => biotin (M00123)
Pyridoxal phosphate biosynthesis, erythrose-4P => pyridoxal-P (M00124)
Pimeloyl-ACP biosynthesis, BioC-BioH pathway, malonyl-ACP => pimeloyl-ACP (M00572)
Siroheme biosynthesis, glutamyl-tRNA => siroheme (M00846)
Lipoic acid biosynthesis, plants and bacteria, octanoyl-ACP => dihydrolipoyl-E2/H (M00881)
Molybdenum cofactor biosynthesis, GTP => molybdenum cofactor (M00880)
